Pantothenate and CoA biosynthesis in Lactiplantibacillus plantarum
Subsystem of Lactobacillus plantarum strain Nizo2766 (Tjmoutinho/Lactobacillus), a genome-scale metabolic model of Lactiplantibacillus plantarum. It holds 11 reactions and 8 genes.
The model file names no subsystems; reactions are grouped by the subsystem or pathway that their identifiers have in BiGG, VMH, KEGG or MetaCyc, so a group may be only a fragment of its pathway.

reaction | equation | compartment | EC | gene rule | PMID
ATP:pantothenate 4'-phosphotransferase | ATP + PAN <=> ADP + H+ + 4-phosphopantothenate | cytosol | 2.7.1.33 | 1590_._212_._peg_._1986 or 1590_._212_._peg_._1986 | -
(R)-4'-Phosphopantothenate:L-cysteine ligase | CTP + L-Cysteine + 4-phosphopantothenate => PPi + CMP + 2 H+ + (R)-4'-Phosphopantothenoyl-L-cysteine | cytosol | 6.3.2.5 | 1590_._212_._peg_._2401 | -
ATP:pantothenate 4'-phosphotransferase | ATP + N-Pantothenoylcysteine <=> ADP + H+ + (R)-4'-Phosphopantothenoyl-L-cysteine | cytosol | 2.7.1.33 | 1590_._212_._peg_._1986 | -
N-[(R)-4'-Phosphopantothenoyl]-L-cysteine carboxy-lyase | H+ + (R)-4'-Phosphopantothenoyl-L-cysteine => CO2 + Phosphopantetheine | cytosol | 4.1.1.36 | 1590_._212_._peg_._2401 and 1590_._212_._peg_._2401 | -
ATP:pantetheine-4'-phosphate adenylyltransferase | ATP + Phosphopantetheine <=> PPi + Dephospho-CoA | cytosol | 2.7.7.3 | 1590_._212_._peg_._2257 | -
ATP:dephospho-CoA 3'-phosphotransferase | ATP + Dephospho-CoA => ADP + CoA + H+ | cytosol | 2.7.1.24 | 1590_._212_._peg_._2493 | -
ATP:pantothenate 4'-phosphotransferase | ATP + Pantetheine <=> ADP + H+ + Phosphopantetheine | cytosol | 2.7.1.33, 2.7.1.34 | 1590_._212_._peg_._1986 | -
(R)-4'-Phosphopantothenate:L-cysteine ligase | ATP + L-Cysteine + 4-phosphopantothenate => PPi + AMP + 2 H+ + (R)-4'-Phosphopantothenoyl-L-cysteine | cytosol | 6.3.2.5, 6.3.2.51 | 1590_._212_._peg_._2401 | -
(R)-Pantoate:NADP+ 2-oxidoreductase | NADP + Pantoate <=> NADPH + H+ + 2-Dehydropantoate | cytosol | 1.1.1.169 | (1590_._212_._peg_._1190 or 1590_._212_._peg_._3010 or 1590_._212_._peg_._674) or (1590_._212_._peg_._1190 or 1590_._212_._peg_._3010 or 1590_._212_._peg_._674) | -
5,10-Methylenetetrahydrofolate:3-methyl-2-oxobutanoate hydroxymethyltransferase | H2O + 3-Methyl-2-oxobutanoate + 5-10-Methylenetetrahydrofolate <=> Tetrahydrofolate + 2-Dehydropantoate | cytosol | 2.1.2.11 | 1590_._212_._peg_._1129 | -
CoA:apo-[acyl-carrier-protein] pantetheinephosphotransferase | CoA + apo-ACP => Adenosine 3-5-bisphosphate + ACP | cytosol | 2.7.8.-, 2.7.8.7 | - | -

Genes: 1590_._212_._peg_._2401, 1590_._212_._peg_._2493, 1590_._212_._peg_._2257, 1590_._212_._peg_._1986, 1590_._212_._peg_._1190, 1590_._212_._peg_._3010, 1590_._212_._peg_._674, 1590_._212_._peg_._1129